. (ModelSEED/MicrobiomeNotebooks): Streptomycin biosynthesis
Organism: Bacteroides eggerthii DSM 20697
7 reactions and 10 genes.
The model file names no subsystems; reactions are grouped by the subsystem or pathway that their identifiers have in BiGG, VMH, KEGG or MetaCyc, so a group may be only a fragment of its pathway.

1. dTTP:alpha-D-glucose-1-phosphate thymidylyltransferase, EC 2.7.7.24
   Glucose-1-phosphate + TTP => PPi + dTDPglucose  (cytosol)
   Genes: LKAJBD_17065

2. dTDPglucose 4,6-hydro-lyase, EC 4.2.1.46
   dTDPglucose => H2O + dTDP-4-oxo-6-deoxy-D-glucose  (cytosol)
   Genes: LKAJBD_09455 or LKAJBD_12725 or LKAJBD_17060

3. dTDP-4-dehydro-6-deoxy-D-glucose 3,5-epimerase, EC 5.1.3.13
   dTDP-4-oxo-6-deoxy-D-glucose <=> dTDP-4-oxo-L-rhamnose  (cytosol)
   Genes: LKAJBD_09460 or LKAJBD_11725

4. dTDP-6-deoxy-L-mannose:NADP+ 4-oxidoreductase, EC 1.1.1.133
   NADP + dTDP-rhamnose <=> NADPH + H+ + dTDP-4-oxo-L-rhamnose  (cytosol)
   Genes: LKAJBD_15540

5. ATP:D-glucose 6-phosphotransferase, EC 2.7.1.1, 2.7.1.2
   ATP + D-Glucose <=> ADP + H+ + D-glucose-6-phosphate  (cytosol)
   Genes: LKAJBD_04715

6. 1D-myo-inositol-3-phosphate lyase (isomerizing), EC 5.5.1.4
   D-glucose-6-phosphate <=> Inositol 3-phosphate  (cytosol)
   Genes: LKAJBD_14725

7. 1D-myo-Inositol 3-phosphate phosphohydrolase, EC 3.1.3.25
   H2O + Inositol 3-phosphate => Phosphate + L-Inositol  (cytosol)
   Genes: LKAJBD_01650